Transport in an organism or community that the file does not name (part 86 of 103)
Subsystem of pcSecKmarx (edkerk/pcSecYeastSpecies), a genome-scale metabolic model of an organism or community that the file does not name. It holds 21455 reactions and 269 genes.
The model file names no subsystems; reactions are grouped by the subsystem or pathway that their identifiers have in BiGG, VMH, KEGG or MetaCyc, so a group may be only a fragment of its pathway.

reaction | equation | compartment | EC | gene rule | PMID
antiport: H+ vs laurate [e]<=>[c] | H+ [cytoplasm] + laurate [extracellular] → laurate [cytoplasm] + H+ [extracellular] | several | - | KLMA_40084 | -
active diffusion: laurate [c]=>[e] | ATP [cytoplasm] + H2O [cytoplasm] + laurate [cytoplasm] → H+ [cytoplasm] + ADP [cytoplasm] + phosphate [cytoplasm] + laurate [extracellular] | several | - | KLMA_50118 | -
antiport: H+ vs laurate [e]<=>[c] | H+ [cytoplasm] + laurate [extracellular] → laurate [cytoplasm] + H+ [extracellular] | several | - | KLMA_50139 | -
active diffusion: laurate [c]=>[e] | ATP [cytoplasm] + H2O [cytoplasm] + laurate [cytoplasm] → H+ [cytoplasm] + ADP [cytoplasm] + phosphate [cytoplasm] + laurate [extracellular] | several | - | KLMA_70191 | -
diffusion: laurate [e]<=>[c] | laurate [extracellular] → laurate [cytoplasm] | several | - | KLMA_20691 | -
active diffusion: laurate [c]=>[e] | ATP [cytoplasm] + H2O [cytoplasm] + laurate [cytoplasm] → H+ [cytoplasm] + ADP [cytoplasm] + phosphate [cytoplasm] + laurate [extracellular] | several | - | KLMA_10710 | -
diffusion: laurate [e]<=>[c] | laurate [extracellular] → laurate [cytoplasm] | several | - | KLMA_60040 | -
active diffusion: laurate [c]=>[e] | ATP [cytoplasm] + H2O [cytoplasm] + laurate [cytoplasm] → H+ [cytoplasm] + ADP [cytoplasm] + phosphate [cytoplasm] + laurate [extracellular] | several | - | KLMA_50290 | -
diffusion: laurate [e]<=>[c] | laurate [extracellular] → laurate [cytoplasm] | several | - | KLMA_20423 | -
antiport: H+ vs laurate [e]<=>[c] | laurate [cytoplasm] + H+ [extracellular] → H+ [cytoplasm] + laurate [extracellular] | several | - | KLMA_40084 | -
diffusion: laurate [e]<=>[c] | laurate [extracellular] → laurate [cytoplasm] | several | - | KLMA_20459 | -
antiport: H+ vs laurate [e]<=>[c] | laurate [cytoplasm] + H+ [extracellular] → H+ [cytoplasm] + laurate [extracellular] | several | - | KLMA_50139 | -
diffusion: laurate [e]<=>[c] | laurate [extracellular] → laurate [cytoplasm] | several | - | KLMA_80367 | -
diffusion: laurate [e]<=>[c] | laurate [cytoplasm] → laurate [extracellular] | several | - | KLMA_20691 | -
diffusion: laurate [e]<=>[c] | laurate [extracellular] → laurate [cytoplasm] | several | - | KLMA_50592 | -
diffusion: laurate [e]<=>[c] | laurate [cytoplasm] → laurate [extracellular] | several | - | KLMA_60040 | -
diffusion: laurate [e]<=>[c] | laurate [extracellular] → laurate [cytoplasm] | several | - | KLMA_10712 | -
diffusion: laurate [e]<=>[c] | laurate [cytoplasm] → laurate [extracellular] | several | - | KLMA_20423 | -
diffusion: laurate [e]<=>[c] | laurate [extracellular] → laurate [cytoplasm] | several | - | KLMA_50274 | -
diffusion: laurate [e]<=>[c] | laurate [cytoplasm] → laurate [extracellular] | several | - | KLMA_20459 | -
diffusion: laurate [e]<=>[c] | laurate [cytoplasm] → laurate [extracellular] | several | - | KLMA_80367 | -
diffusion: laurate [e]<=>[c] | laurate [cytoplasm] → laurate [extracellular] | several | - | KLMA_50592 | -
diffusion: laurate [e]<=>[c] | laurate [cytoplasm] → laurate [extracellular] | several | - | KLMA_10712 | -
diffusion: laurate [e]<=>[c] | laurate [cytoplasm] → laurate [extracellular] | several | - | KLMA_50274 | -
active diffusion: myristate [c]=>[e] | ATP [cytoplasm] + H2O [cytoplasm] + myristate [cytoplasm] → H+ [cytoplasm] + ADP [cytoplasm] + phosphate [cytoplasm] + myristate [extracellular] | several | - | KLMA_20644 | -
diffusion: myristate [e]<=>[c] | myristate [extracellular] → myristate [cytoplasm] | several | - | KLMA_20691 | -
active diffusion: myristate [c]=>[e] | ATP [cytoplasm] + H2O [cytoplasm] + myristate [cytoplasm] → H+ [cytoplasm] + ADP [cytoplasm] + phosphate [cytoplasm] + myristate [extracellular] | several | - | KLMA_50118 | -
diffusion: myristate [e]<=>[c] | myristate [extracellular] → myristate [cytoplasm] | several | - | KLMA_20459 | -
active diffusion: myristate [c]=>[e] | ATP [cytoplasm] + H2O [cytoplasm] + myristate [cytoplasm] → H+ [cytoplasm] + ADP [cytoplasm] + phosphate [cytoplasm] + myristate [extracellular] | several | - | KLMA_70191 | -
diffusion: myristate [e]<=>[c] | myristate [extracellular] → myristate [cytoplasm] | several | - | KLMA_80367 | -
active diffusion: myristate [c]=>[e] | ATP [cytoplasm] + H2O [cytoplasm] + myristate [cytoplasm] → H+ [cytoplasm] + ADP [cytoplasm] + phosphate [cytoplasm] + myristate [extracellular] | several | - | KLMA_10710 | -
diffusion: myristate [e]<=>[c] | myristate [extracellular] → myristate [cytoplasm] | several | - | KLMA_50592 | -
active diffusion: myristate [c]=>[e] | ATP [cytoplasm] + H2O [cytoplasm] + myristate [cytoplasm] → H+ [cytoplasm] + ADP [cytoplasm] + phosphate [cytoplasm] + myristate [extracellular] | several | - | KLMA_50290 | -
diffusion: myristate [e]<=>[c] | myristate [extracellular] → myristate [cytoplasm] | several | - | KLMA_10712 | -
active diffusion: myristate [c]=>[m] | H2O [mitochondrion] + ATP [mitochondrion] + myristate [cytoplasm] → H+ [mitochondrion] + ADP [mitochondrion] + phosphate [mitochondrion] + myristate [mitochondrion] | several | - | KLMA_10257 | -
active diffusion: myristate [m]=>[c] | H2O [mitochondrion] + ATP [mitochondrion] + myristate [mitochondrion] → H+ [mitochondrion] + ADP [mitochondrion] + phosphate [mitochondrion] + myristate [cytoplasm] | several | - | KLMA_80322 | -
active diffusion: myristate [c]=>[m] | H2O [mitochondrion] + ATP [mitochondrion] + myristate [cytoplasm] → H+ [mitochondrion] + ADP [mitochondrion] + phosphate [mitochondrion] + myristate [mitochondrion] | several | - | KLMA_70251 | -
active diffusion: myristate [m]=>[c] | H2O [mitochondrion] + ATP [mitochondrion] + myristate [mitochondrion] → H+ [mitochondrion] + ADP [mitochondrion] + phosphate [mitochondrion] + myristate [cytoplasm] | several | - | KLMA_10811 | -
active diffusion: myristate [c]=>[m] | H2O [mitochondrion] + ATP [mitochondrion] + myristate [cytoplasm] → H+ [mitochondrion] + ADP [mitochondrion] + phosphate [mitochondrion] + myristate [mitochondrion] | several | - | KLMA_40573 | -
active diffusion: myristate [m]=>[c] | H2O [mitochondrion] + ATP [mitochondrion] + myristate [mitochondrion] → H+ [mitochondrion] + ADP [mitochondrion] + phosphate [mitochondrion] + myristate [cytoplasm] | several | - | KLMA_20093 | -
diffusion: myristate [c]=>[m] | myristate [cytoplasm] → myristate [mitochondrion] | several | - | KLMA_60104 | -
active diffusion: myristate [m]=>[c] | H2O [mitochondrion] + ATP [mitochondrion] + myristate [mitochondrion] → H+ [mitochondrion] + ADP [mitochondrion] + phosphate [mitochondrion] + myristate [cytoplasm] | several | - | KLMA_50087 | -
diffusion: myristate [e]<=>[c] | myristate [cytoplasm] → myristate [extracellular] | several | - | KLMA_20691 | -
diffusion: myristate [e]<=>[c] | myristate [extracellular] → myristate [cytoplasm] | several | - | KLMA_50274 | -
diffusion: myristate [e]<=>[c] | myristate [cytoplasm] → myristate [extracellular] | several | - | KLMA_20459 | -
diffusion: myristate [e]<=>[c] | myristate [cytoplasm] → myristate [extracellular] | several | - | KLMA_80367 | -
diffusion: myristate [e]<=>[c] | myristate [cytoplasm] → myristate [extracellular] | several | - | KLMA_50592 | -
diffusion: myristate [e]<=>[c] | myristate [cytoplasm] → myristate [extracellular] | several | - | KLMA_10712 | -
diffusion: myristate [e]<=>[c] | myristate [cytoplasm] → myristate [extracellular] | several | - | KLMA_50274 | -
diffusion: myristate [m]<=>[c] | myristate [cytoplasm] → myristate [mitochondrion] | several | - | KLMA_50482 | -
active diffusion: myristate [m]=>[c] | H2O [mitochondrion] + ATP [mitochondrion] + myristate [mitochondrion] → H+ [mitochondrion] + ADP [mitochondrion] + phosphate [mitochondrion] + myristate [cytoplasm] | several | - | KLMA_10353 | -
active diffusion: myristate [m]=>[c] | H2O [mitochondrion] + ATP [mitochondrion] + myristate [mitochondrion] → H+ [mitochondrion] + ADP [mitochondrion] + phosphate [mitochondrion] + myristate [cytoplasm] | several | - | KLMA_60294 | -
active diffusion: myristate [m]=>[c] | H2O [mitochondrion] + ATP [mitochondrion] + myristate [mitochondrion] → H+ [mitochondrion] + ADP [mitochondrion] + phosphate [mitochondrion] + myristate [cytoplasm] | several | - | KLMA_50195 | -
active diffusion: myristate [m]=>[c] | H2O [mitochondrion] + ATP [mitochondrion] + myristate [mitochondrion] → H+ [mitochondrion] + ADP [mitochondrion] + phosphate [mitochondrion] + myristate [cytoplasm] | several | - | KLMA_20731 | -
active diffusion: myristate [m]=>[c] | H2O [mitochondrion] + ATP [mitochondrion] + myristate [mitochondrion] → H+ [mitochondrion] + ADP [mitochondrion] + phosphate [mitochondrion] + myristate [cytoplasm] | several | - | KLMA_70202 | -
active diffusion: myristate [m]=>[c] | H2O [mitochondrion] + ATP [mitochondrion] + myristate [mitochondrion] → H+ [mitochondrion] + ADP [mitochondrion] + phosphate [mitochondrion] + myristate [cytoplasm] | several | - | KLMA_40309 | -
active diffusion: myristate [m]=>[c] | H2O [mitochondrion] + ATP [mitochondrion] + myristate [mitochondrion] → H+ [mitochondrion] + ADP [mitochondrion] + phosphate [mitochondrion] + myristate [cytoplasm] | several | - | KLMA_40459 | -
active diffusion: myristate [m]=>[c] | H2O [mitochondrion] + ATP [mitochondrion] + myristate [mitochondrion] → H+ [mitochondrion] + ADP [mitochondrion] + phosphate [mitochondrion] + myristate [cytoplasm] | several | - | KLMA_30456 | -
active diffusion: myristate [m]=>[c] | H2O [mitochondrion] + ATP [mitochondrion] + myristate [mitochondrion] → H+ [mitochondrion] + ADP [mitochondrion] + phosphate [mitochondrion] + myristate [cytoplasm] | several | - | KLMA_40511 | -
active diffusion: myristate [m]=>[c] | H2O [mitochondrion] + ATP [mitochondrion] + myristate [mitochondrion] → H+ [mitochondrion] + ADP [mitochondrion] + phosphate [mitochondrion] + myristate [cytoplasm] | several | - | KLMA_60198 | -
active diffusion: myristate [m]=>[c] | H2O [mitochondrion] + ATP [mitochondrion] + myristate [mitochondrion] → H+ [mitochondrion] + ADP [mitochondrion] + phosphate [mitochondrion] + myristate [cytoplasm] | several | - | KLMA_70295 | -
active diffusion: myristate [m]=>[c] | H2O [mitochondrion] + ATP [mitochondrion] + myristate [mitochondrion] → H+ [mitochondrion] + ADP [mitochondrion] + phosphate [mitochondrion] + myristate [cytoplasm] | several | - | KLMA_20626 | -
active diffusion: myristate [m]=>[c] | H2O [mitochondrion] + ATP [mitochondrion] + myristate [mitochondrion] → H+ [mitochondrion] + ADP [mitochondrion] + phosphate [mitochondrion] + myristate [cytoplasm] | several | - | KLMA_80337 | -
active diffusion: myristate [m]=>[c] | H2O [mitochondrion] + ATP [mitochondrion] + myristate [mitochondrion] → H+ [mitochondrion] + ADP [mitochondrion] + phosphate [mitochondrion] + myristate [cytoplasm] | several | - | KLMA_50550 | -
active diffusion: myristate [m]=>[c] | H2O [mitochondrion] + ATP [mitochondrion] + myristate [mitochondrion] → H+ [mitochondrion] + ADP [mitochondrion] + phosphate [mitochondrion] + myristate [cytoplasm] | several | - | KLMA_20424 | -
diffusion: myristate [m]<=>[c] | myristate [mitochondrion] → myristate [cytoplasm] | several | - | KLMA_50482 | -
diffusion: myristate [m]=>[c] | myristate [mitochondrion] → myristate [cytoplasm] | several | - | KLMA_20433 | -
active diffusion: nicotinate [c]=>[e] | ATP [cytoplasm] + H2O [cytoplasm] + nicotinate [cytoplasm] → H+ [cytoplasm] + ADP [cytoplasm] + phosphate [cytoplasm] + nicotinate [extracellular] | several | - | KLMA_20471 | -
active diffusion: nicotinate [e]=>[c] | ATP [cytoplasm] + H2O [cytoplasm] + nicotinate [extracellular] → H+ [cytoplasm] + ADP [cytoplasm] + phosphate [cytoplasm] + nicotinate [cytoplasm] | several | - | KLMA_10655 | -
active diffusion: nicotinate [c]=>[e] | ATP [cytoplasm] + H2O [cytoplasm] + nicotinate [cytoplasm] → H+ [cytoplasm] + ADP [cytoplasm] + phosphate [cytoplasm] + nicotinate [extracellular] | several | - | KLMA_10655 | -
active diffusion: nicotinate [e]=>[c] | ATP [cytoplasm] + H2O [cytoplasm] + nicotinate [extracellular] → H+ [cytoplasm] + ADP [cytoplasm] + phosphate [cytoplasm] + nicotinate [cytoplasm] | several | - | KLMA_40244 | -
active diffusion: nicotinate [c]=>[e] | ATP [cytoplasm] + H2O [cytoplasm] + nicotinate [cytoplasm] → H+ [cytoplasm] + ADP [cytoplasm] + phosphate [cytoplasm] + nicotinate [extracellular] | several | - | KLMA_40244 | -
active diffusion: nicotinate [e]=>[c] | ATP [cytoplasm] + H2O [cytoplasm] + nicotinate [extracellular] → H+ [cytoplasm] + ADP [cytoplasm] + phosphate [cytoplasm] + nicotinate [cytoplasm] | several | - | KLMA_40245 | -
active diffusion: nicotinate [c]=>[e] | ATP [cytoplasm] + H2O [cytoplasm] + nicotinate [cytoplasm] → H+ [cytoplasm] + ADP [cytoplasm] + phosphate [cytoplasm] + nicotinate [extracellular] | several | - | KLMA_40245 | -
active diffusion: nicotinate [e]=>[c] | ATP [cytoplasm] + H2O [cytoplasm] + nicotinate [extracellular] → H+ [cytoplasm] + ADP [cytoplasm] + phosphate [cytoplasm] + nicotinate [cytoplasm] | several | - | KLMA_10653 | -
active diffusion: nicotinate [c]=>[e] | ATP [cytoplasm] + H2O [cytoplasm] + nicotinate [cytoplasm] → H+ [cytoplasm] + ADP [cytoplasm] + phosphate [cytoplasm] + nicotinate [extracellular] | several | - | KLMA_10653 | -
antiport: H+ vs nicotinate [e]<=>[c] | H+ [extracellular] + nicotinate [extracellular] → H+ [cytoplasm] + nicotinate [cytoplasm] | several | - | KLMA_20284 | -
antiport: H+ vs nicotinate [e]<=>[c] | H+ [cytoplasm] + nicotinate [cytoplasm] → H+ [extracellular] + nicotinate [extracellular] | several | - | KLMA_20284 | -
antiport: H+ vs nicotinate [e]<=>[c] | H+ [extracellular] + nicotinate [extracellular] → H+ [cytoplasm] + nicotinate [cytoplasm] | several | - | KLMA_30001 | -
antiport: H+ vs nicotinate [e]<=>[c] | H+ [cytoplasm] + nicotinate [cytoplasm] → H+ [extracellular] + nicotinate [extracellular] | several | - | KLMA_30001 | -
antiport: H+ vs nicotinate [e]<=>[c] | H+ [extracellular] + nicotinate [extracellular] → H+ [cytoplasm] + nicotinate [cytoplasm] | several | - | KLMA_30601 | -
antiport: H+ vs nicotinate [e]<=>[c] | H+ [cytoplasm] + nicotinate [cytoplasm] → H+ [extracellular] + nicotinate [extracellular] | several | - | KLMA_30601 | -
antiport: H+ vs nicotinate [e]<=>[c] | H+ [extracellular] + nicotinate [extracellular] → H+ [cytoplasm] + nicotinate [cytoplasm] | several | - | KLMA_30672 | -
antiport: H+ vs nicotinate [e]<=>[c] | H+ [cytoplasm] + nicotinate [cytoplasm] → H+ [extracellular] + nicotinate [extracellular] | several | - | KLMA_30672 | -
antiport: H+ vs nicotinate [e]<=>[c] | H+ [extracellular] + nicotinate [extracellular] → H+ [cytoplasm] + nicotinate [cytoplasm] | several | - | KLMA_40006 | -
antiport: H+ vs nicotinate [e]<=>[c] | H+ [cytoplasm] + nicotinate [cytoplasm] → H+ [extracellular] + nicotinate [extracellular] | several | - | KLMA_40006 | -
antiport: H+ vs nicotinate [e]<=>[c] | H+ [extracellular] + nicotinate [extracellular] → H+ [cytoplasm] + nicotinate [cytoplasm] | several | - | KLMA_50001 | -
antiport: H+ vs nicotinate [e]<=>[c] | H+ [cytoplasm] + nicotinate [cytoplasm] → H+ [extracellular] + nicotinate [extracellular] | several | - | KLMA_50001 | -
antiport: H+ vs nicotinate [e]<=>[c] | H+ [extracellular] + nicotinate [extracellular] → H+ [cytoplasm] + nicotinate [cytoplasm] | several | - | KLMA_50121 | -
antiport: H+ vs nicotinate [e]<=>[c] | H+ [cytoplasm] + nicotinate [cytoplasm] → H+ [extracellular] + nicotinate [extracellular] | several | - | KLMA_50121 | -
antiport: H+ vs nicotinate [e]<=>[c] | H+ [extracellular] + nicotinate [extracellular] → H+ [cytoplasm] + nicotinate [cytoplasm] | several | - | KLMA_60558 | -
antiport: H+ vs nicotinate [e]<=>[c] | H+ [cytoplasm] + nicotinate [cytoplasm] → H+ [extracellular] + nicotinate [extracellular] | several | - | KLMA_60558 | -
antiport: H+ vs nicotinate [e]<=>[c] | H+ [extracellular] + nicotinate [extracellular] → H+ [cytoplasm] + nicotinate [cytoplasm] | several | - | KLMA_70001 | -
antiport: H+ vs nicotinate [e]<=>[c] | H+ [cytoplasm] + nicotinate [cytoplasm] → H+ [extracellular] + nicotinate [extracellular] | several | - | KLMA_70001 | -
antiport: H+ vs nicotinate [e]<=>[c] | H+ [extracellular] + nicotinate [extracellular] → H+ [cytoplasm] + nicotinate [cytoplasm] | several | - | KLMA_50233 | -
antiport: H+ vs nicotinate [e]<=>[c] | H+ [cytoplasm] + nicotinate [cytoplasm] → H+ [extracellular] + nicotinate [extracellular] | several | - | KLMA_50233 | -
antiport: H+ vs nicotinate [e]<=>[c] | H+ [extracellular] + nicotinate [extracellular] → H+ [cytoplasm] + nicotinate [cytoplasm] | several | - | KLMA_80174 | -
antiport: H+ vs nicotinate [e]<=>[c] | H+ [cytoplasm] + nicotinate [cytoplasm] → H+ [extracellular] + nicotinate [extracellular] | several | - | KLMA_80174 | -
antiport: H+ vs nicotinate [e]<=>[c] | H+ [extracellular] + nicotinate [extracellular] → H+ [cytoplasm] + nicotinate [cytoplasm] | several | - | KLMA_50332 | -
antiport: H+ vs nicotinate [e]<=>[c] | H+ [cytoplasm] + nicotinate [cytoplasm] → H+ [extracellular] + nicotinate [extracellular] | several | - | KLMA_50332 | -
antiport: H+ vs nicotinate [e]<=>[c] | H+ [extracellular] + nicotinate [extracellular] → H+ [cytoplasm] + nicotinate [cytoplasm] | several | - | KLMA_80074 | -
antiport: H+ vs nicotinate [e]<=>[c] | H+ [cytoplasm] + nicotinate [cytoplasm] → H+ [extracellular] + nicotinate [extracellular] | several | - | KLMA_80074 | -
antiport: H+ vs nicotinate [e]<=>[c] | H+ [extracellular] + nicotinate [extracellular] → H+ [cytoplasm] + nicotinate [cytoplasm] | several | - | KLMA_10475 | -
antiport: H+ vs nicotinate [e]<=>[c] | H+ [cytoplasm] + nicotinate [cytoplasm] → H+ [extracellular] + nicotinate [extracellular] | several | - | KLMA_10475 | -
antiport: H+ vs nicotinate [e]<=>[c] | H+ [extracellular] + nicotinate [extracellular] → H+ [cytoplasm] + nicotinate [cytoplasm] | several | - | KLMA_40096 | -
antiport: H+ vs nicotinate [e]<=>[c] | H+ [cytoplasm] + nicotinate [cytoplasm] → H+ [extracellular] + nicotinate [extracellular] | several | - | KLMA_40096 | -
antiport: H+ vs nicotinate [e]<=>[c] | H+ [extracellular] + nicotinate [extracellular] → H+ [cytoplasm] + nicotinate [cytoplasm] | several | - | KLMA_20544 | -
antiport: H+ vs nicotinate [e]<=>[c] | H+ [cytoplasm] + nicotinate [cytoplasm] → H+ [extracellular] + nicotinate [extracellular] | several | - | KLMA_20544 | -
antiport: H+ vs nicotinate [e]<=>[c] | H+ [extracellular] + nicotinate [extracellular] → H+ [cytoplasm] + nicotinate [cytoplasm] | several | - | KLMA_20151 | -
antiport: H+ vs nicotinate [e]<=>[c] | H+ [cytoplasm] + nicotinate [cytoplasm] → H+ [extracellular] + nicotinate [extracellular] | several | - | KLMA_20151 | -
antiport: H+ vs nicotinate [e]<=>[c] | H+ [extracellular] + nicotinate [extracellular] → H+ [cytoplasm] + nicotinate [cytoplasm] | several | - | KLMA_10831 | -
antiport: H+ vs nicotinate [e]<=>[c] | H+ [cytoplasm] + nicotinate [cytoplasm] → H+ [extracellular] + nicotinate [extracellular] | several | - | KLMA_10831 | -
antiport: H+ vs nicotinate [e]<=>[c] | H+ [extracellular] + nicotinate [extracellular] → H+ [cytoplasm] + nicotinate [cytoplasm] | several | - | KLMA_40019 | -
antiport: H+ vs nicotinate [e]<=>[c] | H+ [cytoplasm] + nicotinate [cytoplasm] → H+ [extracellular] + nicotinate [extracellular] | several | - | KLMA_40019 | -
antiport: H+ vs nicotinate [e]<=>[c] | H+ [extracellular] + nicotinate [extracellular] → H+ [cytoplasm] + nicotinate [cytoplasm] | several | - | KLMA_40084 | -
antiport: H+ vs nicotinate [e]<=>[c] | H+ [cytoplasm] + nicotinate [cytoplasm] → H+ [extracellular] + nicotinate [extracellular] | several | - | KLMA_40084 | -
antiport: H+ vs nicotinate [e]<=>[c] | H+ [extracellular] + nicotinate [extracellular] → H+ [cytoplasm] + nicotinate [cytoplasm] | several | - | KLMA_50139 | -
antiport: H+ vs nicotinate [e]<=>[c] | H+ [cytoplasm] + nicotinate [cytoplasm] → H+ [extracellular] + nicotinate [extracellular] | several | - | KLMA_50139 | -
antiport: H+ vs nicotinate [e]<=>[c] | H+ [extracellular] + nicotinate [extracellular] → H+ [cytoplasm] + nicotinate [cytoplasm] | several | - | KLMA_10635 | -
antiport: H+ vs nicotinate [e]<=>[c] | H+ [cytoplasm] + nicotinate [cytoplasm] → H+ [extracellular] + nicotinate [extracellular] | several | - | KLMA_10635 | -
antiport: H+ vs nicotinate [e]<=>[c] | H+ [extracellular] + nicotinate [extracellular] → H+ [cytoplasm] + nicotinate [cytoplasm] | several | - | KLMA_60414 | -
antiport: H+ vs nicotinate [e]<=>[c] | H+ [cytoplasm] + nicotinate [cytoplasm] → H+ [extracellular] + nicotinate [extracellular] | several | - | KLMA_60414 | -
antiport: H+ vs nicotinate [e]<=>[c] | H+ [extracellular] + nicotinate [extracellular] → H+ [cytoplasm] + nicotinate [cytoplasm] | several | - | KLMA_10789 | -
antiport: H+ vs nicotinate [e]<=>[c] | H+ [cytoplasm] + nicotinate [cytoplasm] → H+ [extracellular] + nicotinate [extracellular] | several | - | KLMA_10789 | -
antiport: H+ vs nicotinate [e]<=>[c] | H+ [extracellular] + nicotinate [extracellular] → H+ [cytoplasm] + nicotinate [cytoplasm] | several | - | KLMA_10370 | -
antiport: H+ vs nicotinate [e]<=>[c] | H+ [cytoplasm] + nicotinate [cytoplasm] → H+ [extracellular] + nicotinate [extracellular] | several | - | KLMA_10370 | -
antiport: H+ vs nicotinate [e]<=>[c] | H+ [extracellular] + nicotinate [extracellular] → H+ [cytoplasm] + nicotinate [cytoplasm] | several | - | KLMA_20826 | -
antiport: H+ vs nicotinate [e]<=>[c] | H+ [cytoplasm] + nicotinate [cytoplasm] → H+ [extracellular] + nicotinate [extracellular] | several | - | KLMA_20826 | -
antiport: H+ vs nicotinate [e]<=>[c] | H+ [extracellular] + nicotinate [extracellular] → H+ [cytoplasm] + nicotinate [cytoplasm] | several | - | KLMA_80071 | -
antiport: H+ vs nicotinate [e]<=>[c] | H+ [cytoplasm] + nicotinate [cytoplasm] → H+ [extracellular] + nicotinate [extracellular] | several | - | KLMA_80071 | -
antiport: H+ vs nicotinate [e]<=>[c] | H+ [extracellular] + nicotinate [extracellular] → H+ [cytoplasm] + nicotinate [cytoplasm] | several | - | KLMA_20258 | -
antiport: H+ vs nicotinate [e]<=>[c] | H+ [cytoplasm] + nicotinate [cytoplasm] → H+ [extracellular] + nicotinate [extracellular] | several | - | KLMA_20258 | -
antiport: H+ vs nicotinate [e]<=>[c] | H+ [extracellular] + nicotinate [extracellular] → H+ [cytoplasm] + nicotinate [cytoplasm] | several | - | KLMA_10009 | -
antiport: H+ vs nicotinate [e]<=>[c] | H+ [cytoplasm] + nicotinate [cytoplasm] → H+ [extracellular] + nicotinate [extracellular] | several | - | KLMA_10009 | -
active diffusion: nitric oxide [c]=>[e] | ATP [cytoplasm] + H2O [cytoplasm] + nitric oxide [cytoplasm] → H+ [cytoplasm] + ADP [cytoplasm] + phosphate [cytoplasm] + nitric oxide [extracellular] | several | - | KLMA_20471 | -
active diffusion: nitric oxide [e]=>[c] | ATP [cytoplasm] + H2O [cytoplasm] + nitric oxide [extracellular] → H+ [cytoplasm] + ADP [cytoplasm] + phosphate [cytoplasm] + nitric oxide [cytoplasm] | several | - | KLMA_10655 | -
active diffusion: nitric oxide [c]=>[e] | ATP [cytoplasm] + H2O [cytoplasm] + nitric oxide [cytoplasm] → H+ [cytoplasm] + ADP [cytoplasm] + phosphate [cytoplasm] + nitric oxide [extracellular] | several | - | KLMA_10655 | -
active diffusion: nitric oxide [e]=>[c] | ATP [cytoplasm] + H2O [cytoplasm] + nitric oxide [extracellular] → H+ [cytoplasm] + ADP [cytoplasm] + phosphate [cytoplasm] + nitric oxide [cytoplasm] | several | - | KLMA_40244 | -
active diffusion: nitric oxide [c]=>[e] | ATP [cytoplasm] + H2O [cytoplasm] + nitric oxide [cytoplasm] → H+ [cytoplasm] + ADP [cytoplasm] + phosphate [cytoplasm] + nitric oxide [extracellular] | several | - | KLMA_40244 | -
active diffusion: nitric oxide [e]=>[c] | ATP [cytoplasm] + H2O [cytoplasm] + nitric oxide [extracellular] → H+ [cytoplasm] + ADP [cytoplasm] + phosphate [cytoplasm] + nitric oxide [cytoplasm] | several | - | KLMA_40245 | -
active diffusion: nitric oxide [c]=>[e] | ATP [cytoplasm] + H2O [cytoplasm] + nitric oxide [cytoplasm] → H+ [cytoplasm] + ADP [cytoplasm] + phosphate [cytoplasm] + nitric oxide [extracellular] | several | - | KLMA_40245 | -
active diffusion: nitric oxide [e]=>[c] | ATP [cytoplasm] + H2O [cytoplasm] + nitric oxide [extracellular] → H+ [cytoplasm] + ADP [cytoplasm] + phosphate [cytoplasm] + nitric oxide [cytoplasm] | several | - | KLMA_10653 | -
active diffusion: nitric oxide [c]=>[e] | ATP [cytoplasm] + H2O [cytoplasm] + nitric oxide [cytoplasm] → H+ [cytoplasm] + ADP [cytoplasm] + phosphate [cytoplasm] + nitric oxide [extracellular] | several | - | KLMA_10653 | -
antiport: H+ vs nitric oxide [e]<=>[c] | H+ [cytoplasm] + nitric oxide [extracellular] → H+ [extracellular] + nitric oxide [cytoplasm] | several | - | KLMA_30001 | -
antiport: H+ vs nitric oxide [e]<=>[c] | H+ [extracellular] + nitric oxide [cytoplasm] → H+ [cytoplasm] + nitric oxide [extracellular] | several | - | KLMA_30001 | -
antiport: H+ vs nitric oxide [e]<=>[c] | H+ [cytoplasm] + nitric oxide [extracellular] → H+ [extracellular] + nitric oxide [cytoplasm] | several | - | KLMA_50001 | -
antiport: H+ vs nitric oxide [e]<=>[c] | H+ [extracellular] + nitric oxide [cytoplasm] → H+ [cytoplasm] + nitric oxide [extracellular] | several | - | KLMA_50001 | -
antiport: H+ vs nitric oxide [e]<=>[c] | H+ [cytoplasm] + nitric oxide [extracellular] → H+ [extracellular] + nitric oxide [cytoplasm] | several | - | KLMA_50327 | -
antiport: H+ vs nitric oxide [e]<=>[c] | H+ [extracellular] + nitric oxide [cytoplasm] → H+ [cytoplasm] + nitric oxide [extracellular] | several | - | KLMA_50327 | -
antiport: H+ vs nitric oxide [e]<=>[c] | H+ [cytoplasm] + nitric oxide [extracellular] → H+ [extracellular] + nitric oxide [cytoplasm] | several | - | KLMA_60558 | -
antiport: H+ vs nitric oxide [e]<=>[c] | H+ [extracellular] + nitric oxide [cytoplasm] → H+ [cytoplasm] + nitric oxide [extracellular] | several | - | KLMA_60558 | -
antiport: H+ vs nitric oxide [e]<=>[c] | H+ [cytoplasm] + nitric oxide [extracellular] → H+ [extracellular] + nitric oxide [cytoplasm] | several | - | KLMA_70001 | -
antiport: H+ vs nitric oxide [e]<=>[c] | H+ [extracellular] + nitric oxide [cytoplasm] → H+ [cytoplasm] + nitric oxide [extracellular] | several | - | KLMA_70001 | -
antiport: H+ vs nitric oxide [e]<=>[c] | H+ [cytoplasm] + nitric oxide [extracellular] → H+ [extracellular] + nitric oxide [cytoplasm] | several | - | KLMA_50233 | -
antiport: H+ vs nitric oxide [e]<=>[c] | H+ [extracellular] + nitric oxide [cytoplasm] → H+ [cytoplasm] + nitric oxide [extracellular] | several | - | KLMA_50233 | -
antiport: H+ vs nitric oxide [e]<=>[c] | H+ [cytoplasm] + nitric oxide [extracellular] → H+ [extracellular] + nitric oxide [cytoplasm] | several | - | KLMA_30276 | -
antiport: H+ vs nitric oxide [e]<=>[c] | H+ [extracellular] + nitric oxide [cytoplasm] → H+ [cytoplasm] + nitric oxide [extracellular] | several | - | KLMA_30276 | -
antiport: H+ vs nitric oxide [e]<=>[c] | H+ [cytoplasm] + nitric oxide [extracellular] → H+ [extracellular] + nitric oxide [cytoplasm] | several | - | KLMA_40096 | -
antiport: H+ vs nitric oxide [e]<=>[c] | H+ [extracellular] + nitric oxide [cytoplasm] → H+ [cytoplasm] + nitric oxide [extracellular] | several | - | KLMA_40096 | -
antiport: H+ vs nitric oxide [e]<=>[c] | H+ [cytoplasm] + nitric oxide [extracellular] → H+ [extracellular] + nitric oxide [cytoplasm] | several | - | KLMA_20544 | -
antiport: H+ vs nitric oxide [e]<=>[c] | H+ [extracellular] + nitric oxide [cytoplasm] → H+ [cytoplasm] + nitric oxide [extracellular] | several | - | KLMA_20544 | -
antiport: H+ vs nitric oxide [e]<=>[c] | H+ [cytoplasm] + nitric oxide [extracellular] → H+ [extracellular] + nitric oxide [cytoplasm] | several | - | KLMA_20151 | -
antiport: H+ vs nitric oxide [e]<=>[c] | H+ [extracellular] + nitric oxide [cytoplasm] → H+ [cytoplasm] + nitric oxide [extracellular] | several | - | KLMA_20151 | -
antiport: H+ vs nitric oxide [e]<=>[c] | H+ [cytoplasm] + nitric oxide [extracellular] → H+ [extracellular] + nitric oxide [cytoplasm] | several | - | KLMA_80174 | -
antiport: H+ vs nitric oxide [e]<=>[c] | H+ [extracellular] + nitric oxide [cytoplasm] → H+ [cytoplasm] + nitric oxide [extracellular] | several | - | KLMA_80174 | -
antiport: H+ vs nitric oxide [e]<=>[c] | H+ [cytoplasm] + nitric oxide [extracellular] → H+ [extracellular] + nitric oxide [cytoplasm] | several | - | KLMA_40084 | -
antiport: H+ vs nitric oxide [e]<=>[c] | H+ [extracellular] + nitric oxide [cytoplasm] → H+ [cytoplasm] + nitric oxide [extracellular] | several | - | KLMA_40084 | -
antiport: H+ vs nitric oxide [e]<=>[c] | H+ [cytoplasm] + nitric oxide [extracellular] → H+ [extracellular] + nitric oxide [cytoplasm] | several | - | KLMA_50139 | -
antiport: H+ vs nitric oxide [e]<=>[c] | H+ [extracellular] + nitric oxide [cytoplasm] → H+ [cytoplasm] + nitric oxide [extracellular] | several | - | KLMA_50139 | -
antiport: H+ vs nitric oxide [e]<=>[c] | H+ [cytoplasm] + nitric oxide [extracellular] → H+ [extracellular] + nitric oxide [cytoplasm] | several | - | KLMA_10519 | -
antiport: H+ vs nitric oxide [e]<=>[c] | H+ [extracellular] + nitric oxide [cytoplasm] → H+ [cytoplasm] + nitric oxide [extracellular] | several | - | KLMA_10519 | -
antiport: H+ vs nitric oxide [e]<=>[c] | H+ [cytoplasm] + nitric oxide [extracellular] → H+ [extracellular] + nitric oxide [cytoplasm] | several | - | KLMA_10008 | -
antiport: H+ vs nitric oxide [e]<=>[c] | H+ [extracellular] + nitric oxide [cytoplasm] → H+ [cytoplasm] + nitric oxide [extracellular] | several | - | KLMA_10008 | -
antiport: H+ vs nitric oxide [e]<=>[c] | H+ [cytoplasm] + nitric oxide [extracellular] → H+ [extracellular] + nitric oxide [cytoplasm] | several | - | KLMA_10010 | -
antiport: H+ vs nitric oxide [e]<=>[c] | H+ [extracellular] + nitric oxide [cytoplasm] → H+ [cytoplasm] + nitric oxide [extracellular] | several | - | KLMA_10010 | -
antiport: H+ vs nitric oxide [e]<=>[c] | H+ [cytoplasm] + nitric oxide [extracellular] → H+ [extracellular] + nitric oxide [cytoplasm] | several | - | KLMA_40087 | -
antiport: H+ vs nitric oxide [e]<=>[c] | H+ [extracellular] + nitric oxide [cytoplasm] → H+ [cytoplasm] + nitric oxide [extracellular] | several | - | KLMA_40087 | -
antiport: H+ vs nitric oxide [e]<=>[c] | H+ [cytoplasm] + nitric oxide [extracellular] → H+ [extracellular] + nitric oxide [cytoplasm] | several | - | KLMA_10789 | -
antiport: H+ vs nitric oxide [e]<=>[c] | H+ [extracellular] + nitric oxide [cytoplasm] → H+ [cytoplasm] + nitric oxide [extracellular] | several | - | KLMA_10789 | -
antiport: H+ vs nitric oxide [e]<=>[c] | H+ [cytoplasm] + nitric oxide [extracellular] → H+ [extracellular] + nitric oxide [cytoplasm] | several | - | KLMA_40627 | -
antiport: H+ vs nitric oxide [e]<=>[c] | H+ [extracellular] + nitric oxide [cytoplasm] → H+ [cytoplasm] + nitric oxide [extracellular] | several | - | KLMA_40627 | -
antiport: H+ vs nitric oxide [e]<=>[c] | H+ [cytoplasm] + nitric oxide [extracellular] → H+ [extracellular] + nitric oxide [cytoplasm] | several | - | KLMA_80071 | -
antiport: H+ vs nitric oxide [e]<=>[c] | H+ [extracellular] + nitric oxide [cytoplasm] → H+ [cytoplasm] + nitric oxide [extracellular] | several | - | KLMA_80071 | -
antiport: H+ vs nitric oxide [e]<=>[c] | H+ [cytoplasm] + nitric oxide [extracellular] → H+ [extracellular] + nitric oxide [cytoplasm] | several | - | KLMA_10009 | -
antiport: H+ vs nitric oxide [e]<=>[c] | H+ [extracellular] + nitric oxide [cytoplasm] → H+ [cytoplasm] + nitric oxide [extracellular] | several | - | KLMA_10009 | -
diffusion: nitric oxide [c]=>[e] | nitric oxide [cytoplasm] → nitric oxide [extracellular] | several | - | KLMA_40152 | -
diffusion: nitric oxide [c]=>[e] | nitric oxide [cytoplasm] → nitric oxide [extracellular] | several | - | KLMA_10689 | -
diffusion: nitric oxide [c]=>[e] | nitric oxide [cytoplasm] → nitric oxide [extracellular] | several | - | KLMA_50112 | -
diffusion: nitric oxide [c]=>[e] | nitric oxide [cytoplasm] → nitric oxide [extracellular] | several | - | KLMA_70218 | -
diffusion: nitric oxide [c]=>[e] | nitric oxide [cytoplasm] → nitric oxide [extracellular] | several | - | KLMA_10527 | -
diffusion: nitric oxide [c]=>[e] | nitric oxide [cytoplasm] → nitric oxide [extracellular] | several | - | KLMA_80235 | -
active diffusion: palmitate [c]=>[e] | ATP [cytoplasm] + H2O [cytoplasm] + palmitate [cytoplasm] → H+ [cytoplasm] + ADP [cytoplasm] + phosphate [cytoplasm] + palmitate [extracellular] | several | - | KLMA_20644 | -
active diffusion: palmitate [m]=>[c] | ATP [cytoplasm] + H2O [cytoplasm] + palmitate [extracellular] → H+ [cytoplasm] + ADP [cytoplasm] + phosphate [cytoplasm] + palmitate [cytoplasm] | several | - | KLMA_20193 | -
active diffusion: palmitate [c]=>[e] | ATP [cytoplasm] + H2O [cytoplasm] + palmitate [cytoplasm] → H+ [cytoplasm] + ADP [cytoplasm] + phosphate [cytoplasm] + palmitate [extracellular] | several | - | KLMA_50118 | -
active diffusion: palmitate [c]=>[e] | ATP [cytoplasm] + H2O [cytoplasm] + palmitate [cytoplasm] → H+ [cytoplasm] + ADP [cytoplasm] + phosphate [cytoplasm] + palmitate [extracellular] | several | - | KLMA_70191 | -
active diffusion: palmitate [c]=>[e] | ATP [cytoplasm] + H2O [cytoplasm] + palmitate [cytoplasm] → H+ [cytoplasm] + ADP [cytoplasm] + phosphate [cytoplasm] + palmitate [extracellular] | several | - | KLMA_10710 | -
active diffusion: palmitate [c]=>[e] | ATP [cytoplasm] + H2O [cytoplasm] + palmitate [cytoplasm] → H+ [cytoplasm] + ADP [cytoplasm] + phosphate [cytoplasm] + palmitate [extracellular] | several | - | KLMA_50290 | -
active diffusion: palmitate [c]=>[m] | H2O [mitochondrion] + ATP [mitochondrion] + palmitate [cytoplasm] → H+ [mitochondrion] + ADP [mitochondrion] + phosphate [mitochondrion] + palmitate [mitochondrion] | several | - | KLMA_10257 | -
active diffusion: palmitate [m]=>[c] | H2O [mitochondrion] + ATP [mitochondrion] + palmitate [mitochondrion] → H+ [mitochondrion] + ADP [mitochondrion] + phosphate [mitochondrion] + palmitate [cytoplasm] | several | - | KLMA_80322 | -
active diffusion: palmitate [c]=>[m] | H2O [mitochondrion] + ATP [mitochondrion] + palmitate [cytoplasm] → H+ [mitochondrion] + ADP [mitochondrion] + phosphate [mitochondrion] + palmitate [mitochondrion] | several | - | KLMA_70251 | -
active diffusion: palmitate [m]=>[c] | H2O [mitochondrion] + ATP [mitochondrion] + palmitate [mitochondrion] → H+ [mitochondrion] + ADP [mitochondrion] + phosphate [mitochondrion] + palmitate [cytoplasm] | several | - | KLMA_10811 | -
active diffusion: palmitate [c]=>[m] | H2O [mitochondrion] + ATP [mitochondrion] + palmitate [cytoplasm] → H+ [mitochondrion] + ADP [mitochondrion] + phosphate [mitochondrion] + palmitate [mitochondrion] | several | - | KLMA_40573 | -
active diffusion: palmitate [m]=>[c] | H2O [mitochondrion] + ATP [mitochondrion] + palmitate [mitochondrion] → H+ [mitochondrion] + ADP [mitochondrion] + phosphate [mitochondrion] + palmitate [cytoplasm] | several | - | KLMA_20093 | -
diffusion: palmitate [c]=>[m] | palmitate [cytoplasm] → palmitate [mitochondrion] | several | - | KLMA_60104 | -
active diffusion: palmitate [m]=>[c] | H2O [mitochondrion] + ATP [mitochondrion] + palmitate [mitochondrion] → H+ [mitochondrion] + ADP [mitochondrion] + phosphate [mitochondrion] + palmitate [cytoplasm] | several | - | KLMA_50087 | -
diffusion: palmitate [m]<=>[c] | palmitate [cytoplasm] → palmitate [mitochondrion] | several | - | KLMA_50482 | -
active diffusion: palmitate [m]=>[c] | H2O [mitochondrion] + ATP [mitochondrion] + palmitate [mitochondrion] → H+ [mitochondrion] + ADP [mitochondrion] + phosphate [mitochondrion] + palmitate [cytoplasm] | several | - | KLMA_10353 | -
active diffusion: palmitate [m]=>[c] | H2O [mitochondrion] + ATP [mitochondrion] + palmitate [mitochondrion] → H+ [mitochondrion] + ADP [mitochondrion] + phosphate [mitochondrion] + palmitate [cytoplasm] | several | - | KLMA_60294 | -
active diffusion: palmitate [m]=>[c] | H2O [mitochondrion] + ATP [mitochondrion] + palmitate [mitochondrion] → H+ [mitochondrion] + ADP [mitochondrion] + phosphate [mitochondrion] + palmitate [cytoplasm] | several | - | KLMA_50195 | -
active diffusion: palmitate [m]=>[c] | H2O [mitochondrion] + ATP [mitochondrion] + palmitate [mitochondrion] → H+ [mitochondrion] + ADP [mitochondrion] + phosphate [mitochondrion] + palmitate [cytoplasm] | several | - | KLMA_20731 | -
active diffusion: palmitate [m]=>[c] | H2O [mitochondrion] + ATP [mitochondrion] + palmitate [mitochondrion] → H+ [mitochondrion] + ADP [mitochondrion] + phosphate [mitochondrion] + palmitate [cytoplasm] | several | - | KLMA_70202 | -
active diffusion: palmitate [m]=>[c] | H2O [mitochondrion] + ATP [mitochondrion] + palmitate [mitochondrion] → H+ [mitochondrion] + ADP [mitochondrion] + phosphate [mitochondrion] + palmitate [cytoplasm] | several | - | KLMA_40309 | -
active diffusion: palmitate [m]=>[c] | H2O [mitochondrion] + ATP [mitochondrion] + palmitate [mitochondrion] → H+ [mitochondrion] + ADP [mitochondrion] + phosphate [mitochondrion] + palmitate [cytoplasm] | several | - | KLMA_40459 | -
active diffusion: palmitate [m]=>[c] | H2O [mitochondrion] + ATP [mitochondrion] + palmitate [mitochondrion] → H+ [mitochondrion] + ADP [mitochondrion] + phosphate [mitochondrion] + palmitate [cytoplasm] | several | - | KLMA_30456 | -
active diffusion: palmitate [m]=>[c] | H2O [mitochondrion] + ATP [mitochondrion] + palmitate [mitochondrion] → H+ [mitochondrion] + ADP [mitochondrion] + phosphate [mitochondrion] + palmitate [cytoplasm] | several | - | KLMA_40511 | -
active diffusion: palmitate [m]=>[c] | H2O [mitochondrion] + ATP [mitochondrion] + palmitate [mitochondrion] → H+ [mitochondrion] + ADP [mitochondrion] + phosphate [mitochondrion] + palmitate [cytoplasm] | several | - | KLMA_60198 | -
active diffusion: palmitate [m]=>[c] | H2O [mitochondrion] + ATP [mitochondrion] + palmitate [mitochondrion] → H+ [mitochondrion] + ADP [mitochondrion] + phosphate [mitochondrion] + palmitate [cytoplasm] | several | - | KLMA_70295 | -